Path2Models BMID000000142596: Methane metabolism
Organism: Haemophilus influenzae (strain R2866)
24 reactions and 26 genes.
The model assigns no subsystems; reactions are grouped by the KEGG pathway of their KEGG reaction, so a group may be only a fragment of its pathway. Arrows are two-way because the pipeline did not curate directions.

- D-fructofuranose 1,6-bisphosphate(4-) ⇌ D-glyceraldehyde 3-phosphate + glycerone phosphate in the intracellular. D-fructose-1,6-bisphosphate D-glyceraldehyde-3-phosphate-lyase (glycerone-phosphate-forming) (EC 4.1.2.13), encoded by R2866_0054.
- H(+) + D-fructofuranose 1,6-bisphosphate(4-) + ADP ⇌ ATP + beta-D-fructofuranose 6-phosphate(2-) in the intracellular. ATP:D-fructose-6-phosphate 1-phosphotransferase (EC 2.7.1.11), encoded by R2866_1401 or R2866_1184 or R2866_1807.
- H2O + D-fructofuranose 1,6-bisphosphate(4-) ⇌ beta-D-fructofuranose 6-phosphate(2-) + phosphate in the intracellular. D-Fructose-1,6-bisphosphate 1-phosphohydrolase (EC 3.1.3.11), encoded by R2866_1184 or R2866_1807 or R2866_1401.
- 2-oxoglutarate + O-phospho-L-serine ⇌ 3-phospho-hydroxypyruvate + L-glutamate in the intracellular. 3-Phosphoserine:2-oxoglutarate aminotransferase (EC 2.6.1.52), encoded by R2866_1234.
- H(+) + NADH(2-) + 3-phospho-hydroxypyruvate ⇌ 3-phospho-D-glycerate + NAD(+) in the intracellular. 3-Phospho-D-glycerate:NAD+ 2-oxidoreductase (EC 1.1.1.95), encoded by R2866_0108.
- 3-phospho-D-glycerate ⇌ 2-phospho-D-glycerate in the intracellular. 2-Phospho-D-glycerate 2,3-phosphomutase (EC 5.4.2.1, 5.4.2.4), encoded by R2866_1639.
- H2O + phosphoenolpyruvate ⇌ 2-phospho-D-glycerate in the intracellular. 2-phospho-D-glycerate hydro-lyase (phosphoenolpyruvate-forming) (EC 4.2.1.11), encoded by R2866_1450.
- H(+) + NADH(2-) + oxaloacetate ⇌ NAD(+) + (S)-malate in the intracellular. (S)-malate:NAD+ oxidoreductase (EC 1.1.1.299, 1.1.1.37, 1.1.1.38), encoded by R2866_1193.
- formate + NAD(+) ⇌ NADH(2-) + CO(2) in the intracellular. Formate:NAD+ oxidoreductase (EC 1.2.1.2), encoded by R2866_0697 or R2866_0698 or R2866_0699.
- H(+) + oxaloacetate + phosphate ⇌ CO(2) + H2O + phosphoenolpyruvate in the intracellular. phosphate:oxaloacetate carboxy-lyase (adding phosphate;phosphoenolpyruvate-forming) (EC 4.1.1.31), encoded by R2866_1175 or R2866_1584.
- H(+) + CO(2) + reduced ferredoxin + acetyl-CoA(4-) ⇌ CoA + oxidized ferredoxin + pyruvate in the intracellular. pyruvate:ferredoxin 2-oxidoreductase (CoA-acetylating) (EC 1.2.7.-, 1.2.7.1), encoded by R2866_0409 or R2866_0820 or R2866_0821 or R2866_0822.
- H2O + pyruvate + ATP ⇌ 2 H(+) + AMP + phosphoenolpyruvate + phosphate in the intracellular. ATP:pyruvate,water phosphotransferase (EC 2.7.9.2), encoded by R2866_1108.
- formate + NADP(+) ⇌ CO(2) + NADPH in the intracellular. formate:NADP+ oxidoreductase (EC 1.2.1.2, 1.2.1.43), encoded by R2866_0697 or R2866_0698 or R2866_0699.
- H(+) + NADH(2-) + S-formylglutathionate(1-) ⇌ S-(hydroxymethyl)glutathione(1-) + NAD(+) in the intracellular. S-(hydroxymethyl)glutathione dehydrogenase (EC 1.-.-.-, 1.1.1.284), encoded by R2866_0404.
- H(+) + NADH(2-) + formaldehyde ⇌ methanol + NAD(+) in the intracellular. methanol:NAD+ oxidoreductase (EC 1.1.1.244), encoded by R2866_1454.
- hydrogen peroxide + formaldehyde ⇌ methanol + dioxygen in the intracellular. Methanol:oxygen oxidereductase (EC 1.1.3.13), encoded by R2866_1454.
- 2 H(+) + 2 ferrocytochrome c + formaldehyde ⇌ methanol + 2 ferricytochrome c in the intracellular. methanol:ferricytochrome-c oxidoreductase (EC 1.1.2.7), encoded by R2866_1454.
- H2O + O-phospho-L-serine ⇌ L-serine + phosphate in the intracellular. O-phospho-L-serine phosphohydrolase (EC 3.1.3.2, 3.1.3.26, 3.1.3.3, 3.1.3.8), encoded by R2866_1363.
- (6R)-5,10-methylenetetrahydrofolate + H2O + glycine ⇌ L-serine + (6S)-5,6,7,8-tetrahydrofolate in the intracellular. 5,10-Methylenetetrahydrofolate:glycine hydroxymethyltransferase (EC 2.1.2.1), encoded by R2866_1493.
- H2O + glycine + 5,10-methylenetetrahydromethanopterin(3-) ⇌ L-serine + 5,6,7,8-tetrahydromethanopterin(3-) in the intracellular. 5,10-methylenetetrahydromethanopterin:glycine hydroxymethyltransferase (EC 2.1.2.-, 2.1.2.1), encoded by R2866_1493.
- L-serine + glyoxylate ⇌ glycine + 3-hydroxypyruvate in the intracellular. L-Serine:glyoxylate aminotransferase (EC 2.6.1.45), encoded by R2866_1493.
- CoA + acetyl phosphate(2-) ⇌ acetyl-CoA(4-) + phosphate in the intracellular. acetyl-CoA:phosphate acetyltransferase (EC 2.3.1.8), encoded by R2866_1200.
- acetyl phosphate(2-) + ADP ⇌ acetate + ATP in the intracellular. ATP:acetate phosphotransferase (EC 2.7.2.1, 2.7.2.15), encoded by R2866_1199.
- H2O + S-formylglutathionate(1-) ⇌ H(+) + formate + glutathione in the intracellular. S-Formylglutathione hydrolase (EC 3.1.2.12), encoded by R2866_0405.

Genes: R2866_0054, R2866_1450, R2866_1639, R2866_1401, R2866_1184, R2866_1807, R2866_1193, R2866_0108, R2866_1234, R2866_1363, R2866_1493, R2866_1200, R2866_1199, R2866_1175, R2866_1584, R2866_0697, R2866_0698, R2866_0699, R2866_0405, R2866_0404, R2866_1454, R2866_0409, R2866_0820, R2866_0821, R2866_0822, R2866_1108